S8_minglc_871_04-11-2021 (andreas-wagner-uzh/community-assembly-2022): Pyruvate metabolism
Organism: an organism or community that the file does not name
5 reactions.
The model file names no subsystems; reactions are grouped by the subsystem or pathway that their identifiers have in BiGG, VMH, KEGG or MetaCyc, so a group may be only a fragment of its pathway.

- CoA + Acetyl adenylate <=> AMP + Acetyl-CoA in the cytosol. Acetyl adenylate:CoA ligase (AMP-forming), no gene assigned.
- Acetyl-CoA + ppa <=> Acetate + Propionyl-CoA in the cytosol. Acetyl-CoA:propanoate CoA-transferase, no gene assigned.
- O2 + lac-L => H2O + CO2 + Acetate in the cytosol. (S)-Lactate:oxygen 2-oxidoreductase(decarboxylating), no gene assigned.
- H2O + NAD + mthgxl => NADH + Pyruvate + H+ in the cytosol. Pyruvaldehyde:NAD+ oxidoreductase, no gene assigned.
- PPi + Oxaloacetate <=> Phosphate + CO2 + Phosphoenolpyruvate in the cytosol. Pyrophosphate:oxaloacetate carboxy-lyase (transphosphorylating), no gene assigned.